Purine metabolism in an organism or community that the file does not name
Subsystem of S53_minglc_871_04-11-2021 (andreas-wagner-uzh/community-assembly-2022), a genome-scale metabolic model of an organism or community that the file does not name. It holds 13 reactions.
The model file names no subsystems; reactions are grouped by the subsystem or pathway that their identifiers have in BiGG, VMH, KEGG or MetaCyc, so a group may be only a fragment of its pathway.

1. 1-(5-Phospho-D-ribosyl)-5-amino-4-imidazolecarboxylate carboxy-lyase
   5aizc ⇌ CO2 + air  (cytosol)

2. Deoxyadenosine aminohydrolase
   H2O + dad-2 ⇌ NH3 + Deoxyinosine  (cytosol)

3. NADH:guanosine-5'-phosphate oxidoreductase(deaminating)
   NADPH + H+ + GMP → NADP + NH3 + imp  (cytosol)

4. 5'-Inosinate phosphoribohydrolase
   H2O + imp ⇌ ribose-5-phosphate + HYXN  (cytosol)

5. ATP:sulfate adenylyltransferase
   ATP + Sulfate → PPi + APS  (cytosol)

6. (S)(+)-Allantoin amidohydrolase
   H2O + (S)-(+)-allantoin ⇌ alltt  (cytosol)

7. Adenosine aminohydrolase
   H2O + adn ⇌ NH3 + ins  (cytosol)

8. Ureidoglycolate amidohydrolase (decarboxylating)
   H2O + urdglyc ⇌ CO2 + 2 NH3 + glx  (cytosol)

9. 5-Hydroxyisourate amidohydrolase
   H2O + 5-Hydroxyisourate → 5-Hydroxy-2-oxo-4-ureido-2,5-dihydro-1H-imidazole-5-carboxylate  (cytosol)

10. rxn04457
   5-Hydroxy-2-oxo-4-ureido-2,5-dihydro-1H-imidazole-5-carboxylate → CO2 + (R)-Allantoin  (cytosol)

11. rxn02827
   H2O + Imidazolone → Formiminoglycine  (cytosol)

12. dATP:pyruvate O2-phosphotransferase
   Pyruvate + dATP ⇌ Phosphoenolpyruvate + dadp  (cytosol)

13. Xanthine:oxygen oxidoreductase
   H2O + O2 + xan → H2O2 + urate  (cytosol)